Path2Models BMID000000141655: Nicotinate and nicotinamide metabolism
Organism: Desulforudis audaxviator (strain MP104C)
13 reactions and 8 genes.
The model assigns no subsystems; reactions are grouped by the KEGG pathway of their KEGG reaction, so a group may be only a fragment of its pathway. Arrows are two-way because the pipeline did not curate directions.

1. L-aspartate:oxygen oxidoreductase, EC 1.4.3.16
   H(+) + hydrogen peroxide + Iminoaspartate <-> dioxygen + L-aspartate(1-)  (intracellular)
   Genes: Daud_0122

2. L-aspartate:NADP+ oxidoreductase (deaminating), EC 1.4.1.21
   H(+) + H(+) + Iminoaspartate + NADPH <-> L-aspartate(1-) + NADP(+)  (intracellular)
   Genes: Daud_0122

3. L-aspartate:NAD+ oxidoreductase (deaminating), EC 1.4.1.21
   H(+) + H(+) + NADH(2-) + Iminoaspartate <-> L-aspartate(1-) + NAD(+)  (intracellular)
   Genes: Daud_0122

4. Deamido-NAD+:L-glutamine amido-ligase (AMP-forming), EC 6.3.1.5, 6.3.5.1
   H2O + ATP + deamido-NAD(2-) + L-glutamine zwitterion <-> H(+) + diphosphate(3-) + AMP + NAD(+) + L-glutamate  (intracellular)
   Genes: Daud_0150 or Daud_1366

5. deamido-NAD+:ammonia ligase (AMP-forming), EC 6.3.1.5, 6.3.5.1
   H(+) + diphosphate(3-) + AMP + NAD(+) <-> NH4(+) + ATP + deamido-NAD(2-)  (intracellular)
   Genes: Daud_1366 or Daud_0150

6. ATP:nicotinamide-nucleotide adenylyltransferase, EC 2.7.7.1, 2.7.7.18
   H(+) + nicotinate beta-D-ribonucleotide + ATP <-> diphosphate(3-) + deamido-NAD(2-)  (intracellular)
   Genes: Daud_1868

7. Nicotinate-nucleotide:pyrophosphate phosphoribosyltransferase (carboxylating), EC 2.4.2.19
   2 H(+) + 5-phosphoribosyl diphosphate + quinolinate(2-) <-> diphosphate(3-) + CO(2) + nicotinate beta-D-ribonucleotide  (intracellular)
   Genes: Daud_0123

8. Nicotinate D-ribonucleotide phosphohydrolase, EC 3.1.3.5
   nicotinate beta-D-ribonucleotide + H2O <-> beta-D-ribosylnicotinate + phosphate  (intracellular)
   Genes: Daud_1231

9. ATP:nicotinamide-nucleotide adenylyltransferase, EC 2.7.7.1, 2.7.7.18
   H(+) + ATP + beta-nicotinamide D-ribonucleotide <-> diphosphate(3-) + NAD(+)  (intracellular)
   Genes: Daud_1868

10. ATP:NAD+ 2'-phosphotransferase, EC 2.7.1.23
   H(+) + NADP(+) + ADP <-> ATP + NAD(+)  (intracellular)
   Genes: Daud_1029

11. NADPH:NAD+ oxidoreductase, EC 1.6.1.1, 1.6.1.2
   NADPH + NAD(+) <-> NADH(2-) + NADP(+)  (intracellular)
   Genes: Daud_1029

12. glycerone phosphate:iminosuccinate alkyltransferase (cyclizing), EC 2.5.1.72
   Iminoaspartate + glycerone phosphate <-> 2 H2O + quinolinate(2-) + phosphate  (intracellular)
   Genes: Daud_0121

13. Nicotinamide ribonucleotide phosphohydrolase, EC 3.1.3.5
   H2O + beta-nicotinamide D-ribonucleotide <-> beta-nicotinamide D-riboside + phosphate  (intracellular)
   Genes: Daud_1231

Genes: Daud_0122, Daud_0121, Daud_0123, Daud_1231, Daud_1868, Daud_0150, Daud_1366, Daud_1029